# De Novo Triacylglycerol Biosynthesis TG(18:0/22:0/24:0) (SMP0090080, PW091100)

Organism: Rattus norvegicus
Category: Metabolic

## Summary
A triglyceride (TG, triacylglycerol, TAG, or triacylglyceride) is an ester derived from glycerol and three fatty acids. Triglycerides are the main constituents of body fat in humans and other animals, as well as vegetable fat. They are also present in the blood to enable the bidirectional transference of adipose fat and blood glucose from the liver, and are a major component of human skin oils (Wikipedia). De novo biosynthesis of triglycerides is also known as the phosphatidic acid pathway, and it is mainly associated with the liver and adipose tissue. All membrane-localized enzymes are coloured dark green in the image. First, dihydroxyacetone phosphate (or glycerone phosphate) from glycolysis is used by the cytosolic enzyme glycerol-3-phosphate dehydrogenase [NAD(+)] to synthesize sn-glycerol 3-phosphate. Second, the mitochondrial outer membrane enzyme glycerol-3-phosphate acyltransferase esterifies an acyl-group to the sn-1 position of sn-glycerol 3-phosphate to form 1-acyl-sn-glycerol 3-phosphate (lysophosphatidic acid or LPA). The next three steps are localized to the endoplasmic reticulum membrane. The enzyme 1-acyl-sn-glycerol-3-phosphate acyltransferase converts LPA into phosphatidic acid (1,2-diacyl-sn-glycerol 3-phosphate) by esterifying an acyl-group to the sn-2 position of the glycerol backbone. Next, magnesium-dependent phosphatidate phosphatase catalyzes the conversion of phosphatidic acid into diacylglycerol. Last, the enzyme diacylglycerol O-acyltransferase synthesizes triacylglycerol from diacylglycerol and a fatty acyl-CoA.

## Reactions
1. NADH + Dihydroxyacetone phosphate + Hydrogen Ion => NAD + Glycerol 3-phosphate; catalysed by Glycerol-3-phosphate dehydrogenase [NAD(+)], cytoplasmic (Gpd1l)
2. Stearoyl-CoA + Glycerol 3-phosphate => Coenzyme A + LPA(18:0/0:0); catalysed by Glycerol-3-phosphate acyltransferase 2, mitochondrial (Gpat2)
3. Transport: LPA(18:0/0:0) [Mitochondrial Outer Membrane] => LPA(18:0/0:0) [Endoplasmic Reticulum Membrane]
4. LPA(18:0/0:0) + Docosanoyl-CoA => Coenzyme A + PA(18:0/22:0); catalysed by 1-acylglycerol-3-phosphate O-acyltransferase 1
5. Water + PA(18:0/22:0) => DG(18:0/22:0/0:0) + Phosphate; catalysed by Lipin 2
6. Tetracosanoyl-CoA + DG(18:0/22:0/0:0) => Coenzyme A + TG(18:0/22:0/24:0); catalysed by Diacylglycerol O-acyltransferase (Dgat1)

## Linked pathways
Glycolysis via Dihydroxyacetone phosphate

## Proteins
Glycerol-3-phosphate dehydrogenase [NAD(+)] (Gpd1l, D3ZAP9); Glycerol-3-phosphate acyltransferase 2, mitochondrial (Gpat2, D3ZI76); 1-acylglycerol-3-phosphate O-acyltransferase 1; Lipin 2; Diacylglycerol O-acyltransferase 1 (Dgat1, Q9ERM3)

## Metabolites
Coenzyme A; DG(18:0/22:0/0:0); Dihydroxyacetone phosphate; Docosanoyl-CoA; Glycerol 3-phosphate; Hydrogen Ion; LPA(18:0/0:0); NAD; NADH; PA(18:0/22:0); Phosphate; Stearoyl-CoA; TG(18:0/22:0/24:0); Tetracosanoyl-CoA; Water